D-Amino acid metabolism - Synechocystis sp. PCC 6803 PCC-N
KEGG pathway sys00470
Organism: Synechocystis sp. PCC 6803 PCC-N (Prokaryotes > Bacteria > Cyanobacteriota > Synechocystis)
Genes are placed on KEGG's reference pathway by orthology. The organism may not use every step.
Class: Metabolism > Metabolism of other amino acids

## Reactions
L-Alanine <=> D-Alanine (R00401, EC 5.1.1.1). Catalysed by alanine racemase: alr (SYNPCCN_2546).
D-Alanine => D-Alanyl-D-alanine. ATP + 2 D-Alanine <=> ADP + Orthophosphate + D-Alanyl-D-alanine (R01150, EC 6.3.2.4). Catalysed by D-alanine-D-alanine ligase: ddlA (SYNPCCN_1100).
D-Glutamine => D-Glutamate. D-Glutamine + H2O <=> D-Glutamate + Ammonia (R01579, EC 3.5.1.2). Catalysed by glutaminase: slr2079 (SYNPCCN_1390); phosphoribosylformylglycinamidine synthase subunit PurQ / glutaminase: purL (SYNPCCN_2635).
D-Glutamate => UDP-N-acetylmuramoyl-L-alanyl-D-glutamate. ATP + UDP-N-acetylmuramoyl-L-alanine + D-Glutamate <=> ADP + Orthophosphate + UDP-N-acetylmuramoyl-L-alanyl-D-glutamate (R02783, EC 6.3.2.9). Catalysed by UDP-N-acetylmuramoylalanine--D-glutamate ligase: murD (SYNPCCN_1136).
L-Glutamate <=> D-Glutamate (R00260, EC 5.1.1.3). Catalysed by glutamate racemase: murI (SYNPCCN_1208).
LL-2,6-Diaminoheptanedioate <=> meso-2,6-Diaminoheptanedioate (R02735, EC 5.1.1.7). Catalysed by diaminopimelate epimerase: dapF (SYNPCCN_3077).
meso-2,6-Diaminoheptanedioate => L-Lysine. meso-2,6-Diaminoheptanedioate <=> L-Lysine + CO2 (R00451, EC 4.1.1.20). Catalysed by diaminopimelate decarboxylase: lysA (SYNPCCN_2866).
